# Ascorbate and aldarate metabolism - Streptomyces sp. CMC78
KEGG pathway stcm00053
Organism: Streptomyces sp. CMC78 (Prokaryotes > Bacteria > Actinomycetota > Streptomyces)
The steps and any description are KEGG's general ones. This genome's genes are matched to them by orthology.
Only part of this genome's gene assignments is listed here.
Class: Metabolism > Carbohydrate metabolism

Reactions:
  D-Glucuronolactone <=> D-Glucarate. D-Glucuronolactone + NAD+ + 2 H2O <=> D-Glucarate + NADH + H+ (R02957, EC 1.2.1.3). Catalysed by aldehyde dehydrogenase (NAD+): SCMC78_24620, SCMC78_53970.
  2,5-Dioxopentanoate <=> 2-Oxoglutarate. 2,5-Dioxopentanoate + NADP+ + H2O <=> 2-Oxoglutarate + NADPH + H+ (R00264, EC 1.2.1.3). Catalysed by aldehyde dehydrogenase (NAD+): SCMC78_24620, SCMC78_53970.
